Pyrimidine metabolism in Streptococcus gordonii
Subsystem of 1302.83 (emmamglass/Bacterial_Pathogens_GENRE_Database), a genome-scale metabolic model of Streptococcus gordonii. It holds 63 reactions and 74 genes.
The model file names no subsystems; reactions are grouped by the subsystem or pathway that their identifiers have in BiGG, VMH, KEGG or MetaCyc, so a group may be only a fragment of its pathway.
Identifiers like sgo:SGO_0096 are KEGG genes, often of other species, which seem to stand in for this genome's matching genes.

1. 5'-Nucleotidase (Dcmp) (rxn29952_c), EC 3.1.3.-, 3.1.3.5
   dCMP + H2O → Phosphate + Deoxycytidine  (cytosol)
   Genes: sgo:SGO_0096 or ski:D7D50_06130 or scf:Spaf_1712 or bih:BIP78_1623 or bcir:C2I06_22655

2. Deoxycytidine aminohydrolase (rxn01800_c), EC 3.5.4.14, 3.5.4.5
   H+ + Deoxycytidine + H2O ⇌ NH3 + Deoxyuridine  (cytosol)
   Genes: sgo:SGO_1081 or fpr:FP2_09840 or sagp:V193_04415

3. deoxyuridine:orthophosphate 2-deoxy-D-ribosyltransferase (rxn01799_c), EC 2.4.2.1, 2.4.2.23, 2.4.2.3
   Phosphate + Deoxyuridine ⇌ Uracil + deoxyribose-1-phosphate  (cytosol)
   Genes: glo:Glov_2578 or sgo:SGO_1260 or sor:SOR_1519 or sgo:SGO_1079 or sgo:SGO_1263

4. Uridine:Phosphate Alpha-D-Ribosyltransferase (rxn01366_c), EC 2.4.2.2, 2.4.2.3
   Phosphate + Uridine ⇌ Uracil + Ribose 1-phosphate  (cytosol)
   Genes: glo:Glov_2578 or sgo:SGO_1079

5. UMP diphosphorylase (rxn29942_c), EC 2.4.2.9
   Uracil + PRPP → PPi + H+ + UMP  (cytosol)
   Genes: sgo:SGO_1107 or ssa:SSA_1345 or ssa:SSA_1732

6. Rxnqt-4150 (rxn31059_c), EC 3.1.3.5
   UMP + H2O → Phosphate + Uridine  (cytosol)
   Genes: sgo:SGO_0096 or ski:D7D50_06130 or scf:Spaf_1712 or bih:BIP78_1623 or bcir:C2I06_22655

7. Cytidine Deaminase (rxn33463_c), EC 3.5.4.5
   Cytidine + H2O + H+ ⇌ Uridine + NH3  (cytosol)
   Genes: sgo:SGO_1081 or fpr:FP2_09840 or sagp:V193_04415

8. ITP:uridine 5'-phosphotransferase (rxn00715_c), EC 2.7.1.48
   ITP + Uridine ⇌ H+ + IDP + UMP  (cytosol)
   Genes: ssa:SSA_0105 or sgo:SGO_0951

9. ITP:cytidine 5'-phosphotransferase (rxn00707_c), EC 2.7.1.48
   ITP + Cytidine ⇌ CMP + H+ + IDP  (cytosol)
   Genes: ssa:SSA_0105 or sgo:SGO_0951

10. dUTP:uridine 5'-phosphotransferase (rxn01679_c), EC 2.7.1.48
   Uridine + dUTP ⇌ H+ + UMP + dUDP  (cytosol)
   Genes: ssa:SSA_0105 or sgo:SGO_0951

11. dGTP:uridine 5'-phosphotransferase (rxn01370_c), EC 2.7.1.48
   dGTP + Uridine ⇌ H+ + UMP + dGDP  (cytosol)
   Genes: ssa:SSA_0105 or sgo:SGO_0951

12. GTP:uridine 5'-phosphotransferase (rxn38833_c), EC 2.7.1.48
   GTP + Uridine ⇌ GDP + H+ + UMP  (cytosol)
   Genes: ssa:SSA_0105 or sgo:SGO_0951

13. UTP:uridine 5'-phosphotransferase (rxn00712_c), EC 2.7.1.48
   UTP + Uridine ⇌ UDP + H+ + UMP  (cytosol)
   Genes: ssa:SSA_0105 or sgo:SGO_0951

14. dCTP:uridine 5'-phosphotransferase (rxn01674_c), EC 2.7.1.48
   Uridine + dCTP ⇌ H+ + UMP + dCDP  (cytosol)
   Genes: ssa:SSA_0105 or sgo:SGO_0951

15. dTTP:uridine 5'-phosphotransferase (rxn01516_c), EC 2.7.1.48
   Uridine + TTP ⇌ H+ + UMP + dTDP  (cytosol)
   Genes: ssa:SSA_0105 or sgo:SGO_0951

16. ATP:uridine 5'-phosphotransferase (rxn38831_c), EC 2.7.1.48
   ATP + Uridine ⇌ ADP + H+ + UMP  (cytosol)
   Genes: ssa:SSA_0105 or sgo:SGO_0951

17. dATP:uridine 5'-phosphotransferase (rxn01129_c), EC 2.7.1.48
   dATP + Uridine ⇌ H+ + UMP + dADP  (cytosol)
   Genes: ssa:SSA_0105 or sgo:SGO_0951

18. Ump Kinase (rxn32095_c), EC 2.7.4.14, 2.7.4.22, 2.7.4.4
   ATP + H+ + UMP ⇌ ADP + UDP  (cytosol)
   Genes: sgo:SGO_1031 or sgo:SGO_1452

19. dATP:cytidine 5'-phosphotransferase (rxn01128_c), EC 2.7.1.48
   dATP + Cytidine ⇌ CMP + H+ + dADP  (cytosol)
   Genes: ssa:SSA_0105 or sgo:SGO_0951

20. dTTP:cytidine 5'-phosphotransferase (rxn01515_c), EC 2.7.1.48
   TTP + Cytidine ⇌ dTDP + CMP + H+  (cytosol)
   Genes: ssa:SSA_0105 or sgo:SGO_0951

21. Thymidylate Kinase (rxn33672_c), EC 2.7.4.12, 2.7.4.13, 2.7.4.9
   ATP + H+ + dTMP ⇌ ADP + dTDP  (cytosol)
   Genes: sgo:SGO_1539 or euz:DVS28_a4362

22. 2'-Deoxycytidine diphosphate:oxidized-thioredoxin 2'-oxidoreductase (rxn30430_c), EC 1.17.4.1
   CDP + trdrd ⇌ dCDP + H2O + trdox  (cytosol)
   Genes: sgo:SGO_1558 or mkr:MKOR_38700 or rmr:Rmar_0431 or abi:Aboo_1160 or jpo:G7058_09485 or sgo:SGO_1559

23. dCTP:cytidine 5'-phosphotransferase (rxn01705_c), EC 2.7.1.48
   dCTP + Cytidine ⇌ CMP + H+ + dCDP  (cytosol)
   Genes: ssa:SSA_0105 or sgo:SGO_0951

24. Cytidylate Kinase (rxn28376_c), EC 2.7.4.14, 2.7.4.25
   ATP + H+ + dCMP ⇌ ADP + dCDP  (cytosol)
   Genes: sgo:SGO_1031

25. Thioredoxin Reductase (Nadph) (rxn32758_c), EC 1.6.4.5, 1.8.1.9
   trdox + NADPH + H+ ⇌ trdrd + NADP  (cytosol)
   Genes: tpr:Tpau_2496 or sgo:SGO_0581 or myn:MyAD_13165 or pdq:CL55_00015450 or msal:DSM43276_02439

26. 2'-Deoxyuridine 5'-diphosphate:oxidized-thioredoxin (rxn30431_c), EC 1.17.4.1
   UDP + trdrd ⇌ dUDP + H2O + trdox  (cytosol)
   Genes: sgo:SGO_1558 or mkr:MKOR_38700 or rmr:Rmar_0431 or abi:Aboo_1160 or jpo:G7058_09485 or sgo:SGO_1559

27. dUTP:cytidine 5'-phosphotransferase (rxn01706_c), EC 2.7.1.48
   dUTP + Cytidine ⇌ CMP + H+ + dUDP  (cytosol)
   Genes: ssa:SSA_0105 or sgo:SGO_0951

28. ATP:dUMP phosphotransferase (rxn30447_c), EC 2.7.4.4, 2.7.4.9
   ATP + H+ + dUMP ⇌ ADP + dUDP  (cytosol)
   Genes: sgo:SGO_1539 or euz:DVS28_a4362

29. dGTP:cytidine 5'-phosphotransferase (rxn01510_c), EC 2.7.1.48
   dGTP + Cytidine ⇌ CMP + H+ + dGDP  (cytosol)
   Genes: ssa:SSA_0105 or sgo:SGO_0951

30. Cytidine:orthophosphate alpha-D-ribosyltransferase (rxn01648_c), EC 2.4.2.2
   Cytosine + Ribose 1-phosphate → Phosphate + Cytidine  (cytosol)
   Genes: sgo:SGO_1079

31. UTP:cytidine 5'-phosphotransferase (rxn00368_c), EC 2.7.1.48
   UTP + Cytidine ⇌ UDP + CMP + H+  (cytosol)
   Genes: ssa:SSA_0105 or sgo:SGO_0951

32. ATP:cytidine 5'-phosphotransferase (rxn00365_c), EC 2.7.1.-, 2.7.1.213, 2.7.1.48
   ATP + Cytidine ⇌ ADP + CMP + H+  (cytosol)
   Genes: ssa:SSA_0105 or sgo:SGO_0951

33. GTP:cytidine 5'-phosphotransferase (rxn00369_c), EC 2.7.1.-, 2.7.1.48
   GTP + Cytidine ⇌ GDP + CMP + H+  (cytosol)
   Genes: ssa:SSA_0105 or sgo:SGO_0951

34. Thymidine:Phosphate Deoxy-Alpha-D-Ribosyltransferase (rxn01146_c), EC 2.4.2.2, 2.4.2.4
   Phosphate + Thymidine ⇌ Thymine + deoxyribose-1-phosphate  (cytosol)
   Genes: sgo:SGO_1079

35. ATP:deoxyuridine 5'-phosphotransferase (rxn01518_c), EC 2.7.1.21
   ATP + Deoxyuridine ⇌ ADP + H+ + dUMP  (cytosol)
   Genes: sgo:SGO_1155

36. 5'-Nucleotidase (Dump) (rxn29956_c), EC 3.1.3.5
   dUMP + H2O → Phosphate + Deoxyuridine  (cytosol)
   Genes: sgo:SGO_0096 or ski:D7D50_06130 or scf:Spaf_1712 or bih:BIP78_1623 or bcir:C2I06_22655

37. 5,10-Methylenetetrahydrofolate:dUMP C-methyltransferase (rxn32556_c), EC 2.1.1.45
   5-10-Methylenetetrahydrofolate + dUMP → dTMP + Dihydrofolate  (cytosol)
   Genes: sgo:SGO_1143

38. 5'-nucleotidase (dTMP) (rxn29955_c), EC 3.1.3.35, 3.1.3.5
   dTMP + H2O → Thymidine + Phosphate  (cytosol)
   Genes: sgo:SGO_0096 or ski:D7D50_06130 or scf:Spaf_1712 or bih:BIP78_1623 or bcir:C2I06_22655

39. ATP:thymidine 5'-phosphotransferase (rxn01143_c), EC 2.7.1.21
   Thymidine + ATP ⇌ dTMP + ADP + H+  (cytosol)
   Genes: sgo:SGO_1155

40. Dcmp Aminohydrolase (rxn31917_c), EC 3.5.4.12
   H2O + H+ + dCMP ⇌ NH3 + dUMP  (cytosol)
   Genes: sgo:SGO_0981

41. Cytidine-5'-Monophosphate Phosphohydrolase (rxn32982_c), EC 3.1.3.5, 3.1.3.91
   CMP + H2O → Phosphate + Cytidine  (cytosol)
   Genes: sgo:SGO_0096 or ski:D7D50_06130 or scf:Spaf_1712 or bih:BIP78_1623 or bcir:C2I06_22655

42. Dutp Pyrophosphatase (rxn32257_c), EC 3.6.1.19, 3.6.1.23
   dUTP + H2O → PPi + 2 H+ + dUMP  (cytosol)
   Genes: pbq:C3V37_07720 or soi:I872_09440 or ntr:B0W44_04475 or sgo:SGO_1675

43. Deoxycytidine Triphosphate:Dna Deoxynucleotidyltransferase (Dna-Directed) (rxn05818_c), EC 2.7.7.7
   PPi → dCTP  (cytosol)
   Genes: sgo:SGO_1600 or scoh:BZ166_03420 or dau:Daud_0562 or sgo:SGO_1341 or rgn:RGna_12450 or sgo:SGO_0145 or grl:LPB144_07380 or nbr:O3I_030885 or sgo:SGO_1538 or sgo:SGO_0901 or sgo:SGO_1847 or kbs:EPA93_43445 or sgo:SGO_0002 or mkc:kam1_690

44. Deoxythymidine Triphosphate:Dna Deoxynucleotidyltransferase (Dna-Directed) (rxn05819_c), EC 2.7.7.7
   PPi → TTP  (cytosol)
   Genes: sgo:SGO_1600 or scoh:BZ166_03420 or dau:Daud_0562 or sgo:SGO_1341 or rgn:RGna_12450 or sgo:SGO_0145 or grl:LPB144_07380 or nbr:O3I_030885 or sgo:SGO_1538 or sgo:SGO_0901 or sgo:SGO_1847 or kbs:EPA93_43445 or sgo:SGO_0002 or mkc:kam1_690

45. 2',3'-Cyclic UMP 3'-nucleotidohydrolase (rxn19341_c), EC 3.1.4.16
   2',3'-Cyclic UMP + H2O ⇌ 3'-UMP + H+  (cytosol)
   Genes: ski:D7D50_06130 or bcir:C2I06_22655

46. 3'-nucleotidase (3'-UMP) (rxn17767_c), EC 3.1.3.6
   H2O + 3'-UMP → Phosphate + Uridine  (cytosol)
   Genes: ski:D7D50_06130 or bcir:C2I06_22655

47. 2',3'-Cyclic CMP 3'-nucleotidohydrolase (rxn19340_c), EC 3.1.4.16
   2',3'-Cyclic CMP + H2O ⇌ 3'-CMP + H+  (cytosol)
   Genes: ski:D7D50_06130 or bcir:C2I06_22655

48. 3'-nucleotidase (3'-cMP) (rxn17766_c), EC 3.1.3.6
   H2O + 3'-CMP → Phosphate + Cytidine  (cytosol)
   Genes: ski:D7D50_06130 or bcir:C2I06_22655

49. CARBPSYN-RXN (rxn38060_c), EC 6.3.5.5
   H2O + 2 ATP + L-Glutamine + H2CO3 → 2 ADP + Phosphate + L-Glutamate + 2 H+ + Carbamoylphosphate  (cytosol)
   Genes: haxi:HAALTHF_04080n or apak:AP3564_10055 or ssa:SSA_1342 or ssa:SSA_1341

50. ASPCARBTRANS-RXN (rxn35448_c), EC 2.1.3.2
   Carbamoylphosphate + L-Aspartate → N-Carbamoyl-L-aspartate + Phosphate + H+  (cytosol)
   Genes: sgo:SGO_1109

51. Dihydroorotase (rxn35449_c), EC 3.5.2.3
   H+ + N-Carbamoyl-L-aspartate ⇌ H2O + S-Dihydroorotate  (cytosol)
   Genes: sgo:SGO_1248

52. (S)-Dihydroorotate:Nad+ Oxidoreductase (rxn01361_c), EC 1.3.1.14, 1.3.3.2
   S-Dihydroorotate + NAD ⇌ NADH + Orotate + H+  (cytosol)
   Genes: cow:Calow_1168 or ssa:SSA_1242

53. OPRT (rxn38243_c), EC 2.4.2.10
   Orotidylic acid + PPi + H+ ⇌ PRPP + Orotate  (cytosol)
   Genes: sgo:SGO_1253

54. Dihydroorotate Dehydrogenase (Ambiguous) (rxn38082_c), EC 1.3.3.1, 1.3.98.1
   O2 + S-Dihydroorotate → H2O2 + Orotate  (cytosol)
   Genes: ssa:SSA_0373

55. UTP:RNA uridylyltransferase (rxn05848_c), EC 2.7.7.48, 2.7.7.52, 2.7.7.6
   PPi → UTP  (cytosol)
   Genes: sgo:SGO_1959 or sgo:SGO_1926 or soi:I872_08075 or sgo:SGO_0413 or coo:CCU_27490 or sgo:SGO_1927

56. CTP synthase (rxn33242_c), EC 6.3.4.2
   H2O + ATP + L-Glutamine + UTP → ADP + Phosphate + L-Glutamate + CTP + 2 H+  (cytosol)
   Genes: sgo:SGO_1748

57. Utp:Ammonia Ligase (Adp-Forming) (rxn32058_c), EC 6.3.4.2
   ATP + NH3 + UTP → ADP + Phosphate + CTP + 2 H+  (cytosol)
   Genes: sgo:SGO_1748

58. Ctp:Rna Cytidylyltransferase (Dna-Directed) (rxn05847_c), EC 2.7.7.48, 2.7.7.6
   PPi → CTP  (cytosol)
   Genes: sgo:SGO_1959 or sgo:SGO_1926 or soi:I872_08075 or sgo:SGO_0413 or coo:CCU_27490 or sgo:SGO_1927

59. Polyribonucleotide:Phosphate Uridylyltransferase (rxn05843_c), EC 2.7.7.8
   Phosphate → UDP  (cytosol)
   Genes: sgo:SGO_0344

60. Polyribonucleotide:Phosphate Cytidylyltransferase (rxn05845_c), EC 2.7.7.8
   Phosphate → CDP  (cytosol)
   Genes: sgo:SGO_0344

61. Cytidylate Kinase (rxn27766_c), EC 2.7.4.14, 2.7.4.25
   ATP + CMP + H+ ⇌ ADP + CDP  (cytosol)
   Genes: sgo:SGO_1031

62. P1,P4-Bis(5'-Uridyl)-Tetraphosphate Uridylohydrolase (rxn00714_c), EC 3.6.1.17
   UppppU + H2O → UTP + H+ + UMP  (cytosol)
   Genes: pog:Pogu_2686

63. ODCase (rxn38244_c), EC 4.1.1.23
   H+ + Orotidylic acid → CO2 + UMP  (cytosol)
   Genes: sgo:SGO_1254